One subsystem of 2702.171 (emmamglass/Gardnerella_Pangenome), a genome-scale metabolic model of Gardnerella vaginalis: 13 reactions and 17 genes.
The model file names no subsystems; reactions are grouped by the subsystem or pathway that their identifiers have in BiGG, VMH, KEGG or MetaCyc, so a group may be only a fragment of its pathway.
Gene identifiers with a prefix, such as gva:HMPREF0424_0185, appear to be sequence matches in KEGG and can belong to other species.

- beta-D-Glucose 6-phosphate + NADP ⇌ 6-phospho-D-glucono-1-5-lactone + NADPH + H+ in the cytosol. 6-phosphoglucose dehydrogenase (EC 1.1.1.49), encoded by gva:HMPREF0424_0185.
- H2O + 6-phospho-D-glucono-1-5-lactone ⇌ H+ + 6-Phospho-D-gluconate in the cytosol. 6-Phosphogluconolactonase (EC 3.1.1.31), encoded by gva:HMPREF0424_0183.
- 6-Phospho-D-gluconate + NADP ⇌ D-Ribulose5-phosphate + NADPH + CO2 in the cytosol. Phosphogluconate Dehydrogenase (Decarboxylating) (EC 1.1.1.351, 1.1.1.44), encoded by gva:HMPREF0424_0180 or snu:SPNA45_01674.
- D-Ribulose5-phosphate ⇌ D-Xylulose5-phosphate in the cytosol. Erythrose-4-Phosphate Epimerase (EC 5.1.3.1), encoded by gva:HMPREF0424_0803.
- D-Xylulose5-phosphate + alpha-D-Ribose 5-phosphate ⇌ Glyceraldehyde3-phosphate + Sedoheptulose7-phosphate in the cytosol. Transketolase (EC 2.2.1.1), encoded by gva:HMPREF0424_0902 or apv:Apar_0129.
- Glyceraldehyde3-phosphate + Sedoheptulose7-phosphate ⇌ D-fructose-6-phosphate + D-Erythrose4-phosphate in the cytosol. Transaldolase (EC 2.2.1.2), encoded by gvg:HMPREF0421_20790.
- D-Xylulose5-phosphate + D-Erythrose4-phosphate ⇌ 6-O-phosphonato-beta-D-fructofuranose + Glyceraldehyde3-phosphate in the cytosol. D-Fructose 6-phosphate:D-glyceraldehyde-3-phosphate glycolaldehyde transferase (EC 2.2.1.1), encoded by gva:HMPREF0424_0902 or apv:Apar_0129.
- Phosphate + D-Xylulose5-phosphate → H2O + Glyceraldehyde3-phosphate + Acetylphosphate in the cytosol. D-Xylulose 5-Phosphate D-Glyceraldehyde-3-Phosphate-Lyase (Adding Phosphate; Acetyl-Phosphate-Forming) (EC 4.1.2.22, 4.1.2.9), encoded by gvg:HMPREF0421_20576.
- ribose-5-phosphate ⇌ D-Ribulose5-phosphate in the cytosol. 5-phosphoribose isomerase (EC 5.3.1.6), encoded by gva:HMPREF0424_0296.
- D-Ribose + ATP ⇌ ADP + H+ + ribose-5-phosphate in the cytosol. Ribokinase (EC 2.7.1.15), encoded by mbj:KQ51_01759 or phau:PH4a_17015 or gva:HMPREF0424_1334.
- ATP + ribose-5-phosphate ⇌ AMP + H+ + PRPP in the cytosol. 5-phosphoribose pyrophosphorylase (EC 2.7.6.1), encoded by gva:HMPREF0424_1015 or gva:HMPREF0424_1175.
- deoxyribose-5-phosphate + ADP + H+ ⇌ Thyminose + ATP in the cytosol. Deoxyribokinase (EC 2.7.1.15), encoded by mbj:KQ51_01759 or phau:PH4a_17015 or gva:HMPREF0424_1334.
- Ribose 1-phosphate ⇌ alpha-D-Ribose 5-phosphate in the cytosol. Phosphoglucomutase (EC 5.4.2.2, 5.4.2.7), encoded by gvh:HMPREF9231_1168 or stur:STURON_00823.

Subsystem: Pentose phosphate pathway